One subsystem of . (ModelSEED/MicrobiomeNotebooks), a genome-scale metabolic model of Dorea longicatena DSM 13814: 11 reactions and 7 genes.
The model file names no subsystems; reactions are grouped by the subsystem or pathway that their identifiers have in BiGG, VMH, KEGG or MetaCyc, so a group may be only a fragment of its pathway.

reaction | equation | compartment | EC | gene rule | PMID
GTP 8,9-hydrolase | H2O + GTP => Formamidopyrimidine nucleoside triphosphate | cytosol | 3.5.4.16 | KJIPPC_12525 | -
formamidopyrimidine nucleoside triphosphate amidohydrolase | H2O + Formamidopyrimidine nucleoside triphosphate <=> Formate + H+ + 2,5-Diaminopyrimidine nucleoside triphosphate | cytosol | 3.5.4.16 | KJIPPC_12525 | -
2,5-Diaminopyrimidine nucleoside triphosphate mutase | 2,5-Diaminopyrimidine nucleoside triphosphate <=> 2,5-Diamino-6-(5'-triphosphoryl-3',4'-trihydroxy-2'-oxopentyl)- amino-4-oxopyrimidine | cytosol | 3.5.4.16 | KJIPPC_12525 | -
2-Amino-4-hydroxy-6-(erythro-1,2,3-trihydroxypropyl) dihydropteridine triphosphate hydrolase | 2,5-Diamino-6-(5'-triphosphoryl-3',4'-trihydroxy-2'-oxopentyl)- amino-4-oxopyrimidine => H2O + 7,8-Dihydroneopterin 3'-triphosphate | cytosol | 3.5.4.16 | KJIPPC_12525 or KJIPPC_06195 | -
2-Amino-4-hydroxy-6-(erythro-1,2,3-trihydroxypropyl) dihydropteridine triphosphate phosphohydrolase (alkaline optimum) | 3 H2O + 7,8-Dihydroneopterin 3'-triphosphate => 3 Phosphate + 3 H+ + Dihydroneopterin | cytosol | 3.1.3.1 | KJIPPC_12520 | -
2-amino-4-hydroxy-6-(D-erythro-1,2,3-trihydroxypropyl)-7,8-dihydropteridine glycolaldehyde-lyase | Dihydroneopterin <=> Glycolaldehyde + 6-hydroxymethyl dihydropterin | cytosol | 4.1.2.25 | KJIPPC_12510 | -
ATP:2-amino-4-hydroxy-6-hydroxymethyl-7,8-dihydropteridine 6'-pyrophosphotransferase | ATP + 6-hydroxymethyl dihydropterin => AMP + H+ + 2-Amino-4-hydroxy-6-hydroxymethyl-7-8-dihydropteridinediphosphate | cytosol | 2.7.6.3 | KJIPPC_12510 | -
2-amino-4-hydroxy-6-hydroxymethyl-7,8-dihydropteridine-diphosphate:4-aminobenzoate 2-amino-4-hydroxydihydropteridine-6-methenyltransferase | ABEE + 2-Amino-4-hydroxy-6-hydroxymethyl-7-8-dihydropteridinediphosphate => PPi + H+ + Dihydropteroate | cytosol | 2.5.1.15 | KJIPPC_12515 or KJIPPC_12510 | -
2-amino-4-hydroxy-6-hydroxymethyl-7,8-dihydropteridine:4-aminobenzoate 2-amino-4-hydroxydihydropteridine-6-methenyltransferase | ABEE + 6-hydroxymethyl dihydropterin <=> H2O + Dihydropteroate | cytosol | 2.5.1.15 | KJIPPC_12515 or KJIPPC_12510 | -
7,8-dihydropteroate:L-glutamate ligase (ADP-forming) | ATP + L-Glutamate + Dihydropteroate => ADP + Phosphate + H+ + Dihydrofolate | cytosol | 6.3.2.12, 6.3.2.17 | (KJIPPC_11760 or KJIPPC_12530) and (KJIPPC_11760 or KJIPPC_12530) | -
Tetrahydrofolate:L-glutamate gamma-ligase (ADP-forming) | ATP + L-Glutamate + Tetrahydrofolate => ADP + Phosphate + H+ + THF-L-glutamate | cytosol | 6.3.2.17 | KJIPPC_11760 or KJIPPC_12530 | -

Genes: KJIPPC_12515, KJIPPC_12510, KJIPPC_12525, KJIPPC_06195, KJIPPC_12520, KJIPPC_11760, KJIPPC_12530

Subsystem: Folate biosynthesis